380_genome (pavan-kumar-s/community_modelling): NADH to cytochrome bo oxidase electron transfer I
Organism: an organism or community that the file does not name
13 reactions and 11 genes.

reaction | equation | compartment | EC | gene rule | PMID
rxn05747_c0: quinone reductase | H+ + NADH + Menaquinone 7 -> NAD + mql7 | cytosol | 7.1.1.2, 1.6.5.3 | (NODE_1_781727_780069 or NODE_1_783185_782064 or NODE_17_62169_60373 or NODE_27_1799_3469 or NODE_6_212990_214600) and NODE_1_786408_784909 and (NODE_17_60354_58678 or NODE_27_3488_5224 or NODE_4_368363_367248 or NODE_6_216054_217820) and NODE_17_62728_62261 | -
rxn06108_c0: NADH:ubiquinone oxidoreductase | H+ + NADH + Q -> NAD + QH2 | cytosol | 7.1.1.2, 1.6.5.3 | (NODE_1_781727_780069 or NODE_1_783185_782064 or NODE_17_62169_60373 or NODE_27_1799_3469 or NODE_6_212990_214600) and NODE_1_786408_784909 and (NODE_17_60354_58678 or NODE_27_3488_5224 or NODE_4_368363_367248 or NODE_6_216054_217820) and NODE_17_62728_62261 | -
rxn08972_c0: NADH dehydrogenase (ubiquinone-8 & 3 protons) (periplasm) | 5 H+ [cytosol] + NADH [cytosol] + Ubiquinone-8 [cytosol] <-> NAD [cytosol] + 4 H+ [extracellular space] + Ubiquinol-8 [cytosol] | several | 7.1.1.2, 1.6.5.3 | (NODE_1_781727_780069 or NODE_1_783185_782064 or NODE_17_62169_60373 or NODE_27_1799_3469 or NODE_6_212990_214600) and NODE_1_786408_784909 and (NODE_17_60354_58678 or NODE_27_3488_5224 or NODE_4_368363_367248 or NODE_6_216054_217820) and NODE_17_62728_62261 | -
rxn08975_c0: dihydronicotinamide adenine dinucleotide-coenzyme Q reductase | H+ + NADH + Ubiquinone-8 -> NAD + Ubiquinol-8 | cytosol | 7.1.1.2, 1.6.5.3 | (NODE_1_781727_780069 or NODE_1_783185_782064 or NODE_17_62169_60373 or NODE_27_1799_3469 or NODE_6_212990_214600) and NODE_1_786408_784909 and (NODE_17_60354_58678 or NODE_27_3488_5224 or NODE_4_368363_367248 or NODE_6_216054_217820) and NODE_17_62728_62261 | -
rxn09523_c0: Complex I dehydrogenase | H+ + NADH + Ubiquinone-6 -> NAD + Ubiquinol-6 | cytosol | 7.1.1.2, 1.6.5.3 | (NODE_1_781727_780069 or NODE_1_783185_782064 or NODE_17_62169_60373 or NODE_27_1799_3469 or NODE_6_212990_214600) and NODE_1_786408_784909 and (NODE_17_60354_58678 or NODE_27_3488_5224 or NODE_4_368363_367248 or NODE_6_216054_217820) and NODE_17_62728_62261 | -
rxn13727_c0: NADH dehydrogenase (menaquinone-7 & 4 protons) | 5 H+ [cytosol] + NADH [cytosol] + Menaquinone 7 [cytosol] -> NAD [cytosol] + 4 H+ [extracellular space] + mql7 [cytosol] | several | 7.1.1.2, 1.6.5.3 | (NODE_1_781727_780069 or NODE_1_783185_782064 or NODE_17_62169_60373 or NODE_27_1799_3469 or NODE_6_212990_214600) and NODE_1_786408_784909 and (NODE_17_60354_58678 or NODE_27_3488_5224 or NODE_4_368363_367248 or NODE_6_216054_217820) and NODE_17_62728_62261 | -
rxn13729_c0: NADH dehydrogenase (methylmenaquinone-7 & 4 protons) | 5 H+ [cytosol] + NADH [cytosol] + methylmenaquinone 7 [cytosol] <-> NAD [cytosol] + 4 H+ [extracellular space] + methymenaquinol 7 [cytosol] | several | 7.1.1.2, 1.6.5.3 | (NODE_1_781727_780069 or NODE_1_783185_782064 or NODE_17_62169_60373 or NODE_27_1799_3469 or NODE_6_212990_214600) and NODE_1_786408_784909 and (NODE_17_60354_58678 or NODE_27_3488_5224 or NODE_4_368363_367248 or NODE_6_216054_217820) and NODE_17_62728_62261 | -
rxn08971_c0: NADH dehydrogenase (menaquinone-8 & 0 protons) | H+ + NADH + Menaquinone 8 -> NAD + Menaquinol 8 | cytosol | 7.1.1.2, 1.6.5.3 | (NODE_1_781727_780069 or NODE_1_783185_782064 or NODE_17_62169_60373 or NODE_27_1799_3469 or NODE_6_212990_214600) and NODE_1_786408_784909 and (NODE_17_60354_58678 or NODE_27_3488_5224 or NODE_4_368363_367248 or NODE_6_216054_217820) and NODE_17_62728_62261 | -
rxn08973_c0: NADH dehydrogenase (menaquinone-8 & 3 protons) (periplasm) | NAD [cytosol] + 3 H+ [extracellular space] + Menaquinol 8 [cytosol] -> 4 H+ [cytosol] + NADH [cytosol] + Menaquinone 8 [cytosol] | several | 7.1.1.2, 1.6.5.3 | (NODE_1_781727_780069 or NODE_1_783185_782064 or NODE_17_62169_60373 or NODE_27_1799_3469 or NODE_6_212990_214600) and NODE_1_786408_784909 and (NODE_17_60354_58678 or NODE_27_3488_5224 or NODE_4_368363_367248 or NODE_6_216054_217820) and NODE_17_62728_62261 | -
rxn10123_c0: NADH dehydrogenase (menaquinone-8 & 2 protons) | 3 H+ [cytosol] + NADH [cytosol] + Menaquinone 8 [cytosol] -> NAD [cytosol] + 2 H+ [extracellular space] + Menaquinol 8 [cytosol] | several | 7.1.1.2, 1.6.5.3 | (NODE_1_781727_780069 or NODE_1_783185_782064 or NODE_17_62169_60373 or NODE_27_1799_3469 or NODE_6_212990_214600) and NODE_1_786408_784909 and (NODE_17_60354_58678 or NODE_27_3488_5224 or NODE_4_368363_367248 or NODE_6_216054_217820) and NODE_17_62728_62261 | -
rxn08974_c0: NADH dehydrogenase (demethylmenaquinone-8 & 3 protons) (periplasm) | NAD [cytosol] + 3 H+ [extracellular space] + 2-Demethylmenaquinol 8 [cytosol] -> 4 H+ [cytosol] + NADH [cytosol] + 2-Demethylmenaquinone 8 [cytosol] | several | 7.1.1.2, 1.6.5.3 | (NODE_1_781727_780069 or NODE_1_783185_782064 or NODE_17_62169_60373 or NODE_27_1799_3469 or NODE_6_212990_214600) and NODE_1_786408_784909 and (NODE_17_60354_58678 or NODE_27_3488_5224 or NODE_4_368363_367248 or NODE_6_216054_217820) and NODE_17_62728_62261 | -
rxn08976_c0: quinone reductase | H+ + NADH + 2-Demethylmenaquinone 8 -> NAD + 2-Demethylmenaquinol 8 | cytosol | 7.1.1.2, 1.6.5.3 | (NODE_1_781727_780069 or NODE_1_783185_782064 or NODE_17_62169_60373 or NODE_27_1799_3469 or NODE_6_212990_214600) and NODE_1_786408_784909 and (NODE_17_60354_58678 or NODE_27_3488_5224 or NODE_4_368363_367248 or NODE_6_216054_217820) and NODE_17_62728_62261 | -
rxn10124_c0: NADH dehydrogenase (demethylmenaquinone-8 & 2.8 protons) | 3.8 H+ [cytosol] + NADH [cytosol] + 2-Demethylmenaquinone 8 [cytosol] -> NAD [cytosol] + 2.8 H+ [extracellular space] + 2-Demethylmenaquinol 8 [cytosol] | several | 7.1.1.2, 1.6.5.3 | (NODE_1_781727_780069 or NODE_1_783185_782064 or NODE_17_62169_60373 or NODE_27_1799_3469 or NODE_6_212990_214600) and NODE_1_786408_784909 and (NODE_17_60354_58678 or NODE_27_3488_5224 or NODE_4_368363_367248 or NODE_6_216054_217820) and NODE_17_62728_62261 | -

Genes: NODE_1_781727_780069, NODE_1_783185_782064, NODE_17_62169_60373, NODE_27_1799_3469, NODE_6_212990_214600, NODE_1_786408_784909, NODE_17_60354_58678, NODE_27_3488_5224, NODE_4_368363_367248, NODE_6_216054_217820, NODE_17_62728_62261